Thiamine metabolism in Lactobacillus sp. HMSC064F12
Subsystem of Lactobacillus sp. HMSC064F12 (Tjmoutinho/Lactobacillus), a genome-scale metabolic model of Lactobacillus sp. HMSC064F12. It holds 7 reactions and 8 genes.
The model file names no subsystems; reactions are grouped by the subsystem or pathway that their identifiers have in BiGG, VMH, KEGG or MetaCyc, so a group may be only a fragment of its pathway.

- ATP + Thiamin <-> AMP + TPP + H+ in the cytosol. ATP:thiamine diphosphotransferase (EC 2.7.6.2), encoded by 1715146_._3_._peg_._640.
- ATP + H+ + Thiamine phosphate <-> ADP + TPP in the cytosol. ATP:thiamin-phosphate phosphotransferase (EC 2.7.4.16), encoded by 1715146_._3_._peg_._2869.
- H2O + Thiamin -> H+ + Toxopyrimidine + 4-Methyl-5--2-hydroxyethyl-thiazole in the cytosol. Thiamin hydrolase (EC 3.5.99.2), encoded by 1715146_._3_._peg_._279 or 1715146_._3_._peg_._691.
- ATP + Toxopyrimidine <-> ADP + H+ + 4-Amino-5-phosphomethyl-2-methylpyrimidine in the cytosol. ATP:4-amino-5-hydroxymethyl-2-methylpyrimidine 5-phosphotransferase (EC 2.7.1.49), encoded by 1715146_._3_._peg_._1233 or 1715146_._3_._peg_._283.
- ATP + H+ + 4-Amino-5-phosphomethyl-2-methylpyrimidine <-> ADP + 4-Amino-2-methyl-5-diphosphomethylpyrimidine in the cytosol. ATP:4-amino-2-methyl-5-phosphomethylpyrimidine phosphotransferase (EC 2.7.4.7), encoded by 1715146_._3_._peg_._1233 or 1715146_._3_._peg_._283.
- 4-Methyl-5--2-phosphoethyl-thiazole + 4-Amino-2-methyl-5-diphosphomethylpyrimidine <-> PPi + Thiamine phosphate in the cytosol. 2-methyl-4-amino-5-hydroxymethylpyrimidine-diphosphate:4-methyl-5-(2-phosphoethyl)-thiazole 2-methyl-4-aminopyridine-5-methenyltransferase (EC 2.5.1.3), encoded by 1715146_._3_._peg_._282.
- ATP + 4-Methyl-5--2-hydroxyethyl-thiazole <-> ADP + H+ + 4-Methyl-5--2-phosphoethyl-thiazole in the cytosol. ATP:4-methyl-5-(2-hydroxyethyl)-thiazole 2-phosphotransferase (EC 2.7.1.50), encoded by 1715146_._3_._peg_._281.